One subsystem of AGORA2 Streptococcus salivarius K12, a genome-scale metabolic model of Streptococcus salivarius K12, version 2.01: 4 reactions and 2 genes.

1. Hexaprenyl-pyrophosphate-synthase, EC 2.5.1.83
   Farnesyl diphosphate + 3 Isopentenyl diphosphate => all-trans-Hexaprenyl diphosphate + 3 Diphosphate  (cytosol)

2. trans-hexaprenyltranstransferase, EC 2.5.1.30
   all-trans-Hexaprenyl diphosphate + Isopentenyl diphosphate => all-trans-Heptaprenyl diphosphate + Diphosphate  (cytosol)

3. all-trans-Heptaprenyltransferase, EC 2.5.1.90
   all-trans-Heptaprenyl diphosphate + Isopentenyl diphosphate => all-trans-Octaprenyl diphosphate + Diphosphate  (cytosol)

4. dimethylallyl-diphosphate:leachianone-G 2-dimethylallyltransferase
   Dimethylallyl diphosphate + Leachianone G <=> Diphosphate + Sophoraflavanone G  (cytosol)
   Genes: RSSL_RS04655 or WP_037597713.1

Subsystem: Terpenoid backbone biosynthesis